Pathway: Metabolic pathways - Streptomyces pristinaespiralis (part 3 of 9)
KEGG pathway spri01100
Organism: Streptomyces pristinaespiralis (Prokaryotes > Bacteria > Actinomycetota > Streptomyces)
Derived from the reference map by orthology, which does not show that the pathway is active here.

[Guanine ribonucleotide biosynthesis, IMP => GDP,GTP (module M00050, complete in this genome)]
(1) IMP <=> Xanthosine 5'-phosphate. IMP + NAD+ + H2O <=> Xanthosine 5'-phosphate + NADH + H+ (R01130, EC 1.1.1.205). Catalysed by IMP dehydrogenase: SPRI_3115, SPRI_3116.
(2) Xanthosine 5'-phosphate <=> GMP. ATP + Xanthosine 5'-phosphate + Ammonia <=> AMP + Diphosphate + GMP (R01230, EC 6.3.5.2). Catalysed by GMP synthase (glutamine-hydrolysing): SPRI_3104. Alternatively: ATP + Xanthosine 5'-phosphate + L-Glutamine + H2O <=> AMP + Diphosphate + GMP + L-Glutamate (R01231, EC 6.3.5.2). Catalysed by GMP synthase (glutamine-hydrolysing): SPRI_3104.
(3) GMP <=> GDP. ATP + GMP <=> ADP + GDP (R00332, EC 2.7.4.8). Catalysed by guanylate kinase: SPRI_6089.
(4) GDP <=> GTP. ATP + GDP <=> ADP + GTP (R00330, EC 2.7.4.6). Catalysed by nucleoside-diphosphate kinase: SPRI_4907.

[Pyrimidine ribonucleotide biosynthesis, UMP => UDP/UTP,CDP/CTP (module M00052, complete in this genome)]
(1) UMP <=> UDP. ATP + UMP <=> ADP + UDP (R00158, EC 2.7.4.22). Catalysed by uridylate kinase: SPRI_2243.
(2) UDP <=> UTP. ATP + UDP <=> ADP + UTP (R00156, EC 2.7.4.6). Catalysed by nucleoside-diphosphate kinase: SPRI_4907.
(3) UTP <=> CTP. ATP + UTP + Ammonia <=> ADP + Orthophosphate + CTP (R00571, EC 6.3.4.2). Catalysed by CTP synthase: SPRI_5748. Alternatively: ATP + UTP + L-Glutamine + H2O <=> ADP + Orthophosphate + CTP + L-Glutamate (R00573, EC 6.3.4.2). Catalysed by CTP synthase: SPRI_5748.
(4) CTP <=> CDP. ATP + CDP <=> ADP + CTP (R00570, EC 2.7.4.6). Catalysed by nucleoside-diphosphate kinase: SPRI_4907.

[Ectoine biosynthesis, aspartate => ectoine (module M00033, complete in this genome)]
(1) L-Aspartate <=> 4-Phospho-L-aspartate. Reaction R00480 (SPRI_3467, SPRI_3562), as in step 1 of module M00016.
(2) 4-Phospho-L-aspartate <=> L-Aspartate 4-semialdehyde. Reaction R02291 (SPRI_3468, SPRI_3561, SPRI_4875), as in step 2 of module M00016.
(3) L-Aspartate 4-semialdehyde <=> L-2,4-Diaminobutanoate. L-Glutamate + L-Aspartate 4-semialdehyde <=> 2-Oxoglutarate + L-2,4-Diaminobutanoate (R06977, EC 2.6.1.76). Catalysed by diaminobutyrate-2-oxoglutarate transaminase: SPRI_2107, SPRI_5649.
(4) L-2,4-Diaminobutanoate <=> N(gamma)-Acetyldiaminobutyrate. L-2,4-Diaminobutanoate + Acetyl-CoA <=> N(gamma)-Acetyldiaminobutyrate + CoA (R06978, EC 2.3.1.178). Catalysed by L-2,4-diaminobutyric acid acetyltransferase: SPRI_5650.
(5) N(gamma)-Acetyldiaminobutyrate <=> Ectoine. N(gamma)-Acetyldiaminobutyrate <=> H2O + Ectoine (R06979, EC 4.2.1.108). Catalysed by L-ectoine synthase: SPRI_0153, SPRI_0226, SPRI_5648, SPRI_7127, SPRI_7200.

[Pantothenate biosynthesis, valine/L-aspartate => pantothenate (module M00119, complete in this genome)]
(1) L-Valine <=> 3-Methyl-2-oxobutanoic acid. Reaction R01214 (SPRI_2341, SPRI_6019), as in step 5 of module M00019.
(2) 3-Methyl-2-oxobutanoic acid <=> 2-Dehydropantoate. 5,10-Methylenetetrahydrofolate + 3-Methyl-2-oxobutanoic acid + H2O <=> Tetrahydrofolate + 2-Dehydropantoate (R01226, EC 2.1.2.11). Catalysed by 3-methyl-2-oxobutanoate hydroxymethyltransferase: SPRI_5258.
(3) 2-Dehydropantoate <=> (R)-Pantoate. (R)-Pantoate + NADP+ <=> 2-Dehydropantoate + NADPH + H+ (R02472, EC 1.1.1.169). Catalysed by 2-dehydropantoate 2-reductase: SPRI_1258.
(4) New starting compound: L-Aspartate <=> beta-Alanine. L-Aspartate <=> beta-Alanine + CO2 (R00489, EC 4.1.1.11, 4.1.1.15). Catalysed by aspartate 1-decarboxylase: SPRI_0800; glutamate decarboxylase: SPRI_3436.
(5) (R)-Pantoate + beta-Alanine <=> Pantothenate. ATP + (R)-Pantoate + beta-Alanine <=> AMP + Diphosphate + Pantothenate (R02473, EC 6.3.2.1). Catalysed by pantoate--beta-alanine ligase: SPRI_3403.

[Coenzyme A biosynthesis, pantothenate => CoA (module M00120, complete in this genome)]
(1) Pantothenate <=> D-4'-Phosphopantothenate. ATP + Pantothenate <=> ADP + D-4'-Phosphopantothenate (R03018, EC 2.7.1.33). Catalysed by type I pantothenate kinase: SPRI_3154; type III pantothenate kinase: SPRI_3400.
(2) D-4'-Phosphopantothenate <=> (R)-4'-Phosphopantothenoyl-L-cysteine. CTP + D-4'-Phosphopantothenate + L-Cysteine <=> CMP + Diphosphate + (R)-4'-Phosphopantothenoyl-L-cysteine (R04231, EC 6.3.2.5). Catalysed by phosphopantothenoylcysteine decarboxylase / phosphopantothenate---cysteine ligase: SPRI_6091.
(3) (R)-4'-Phosphopantothenoyl-L-cysteine <=> Pantetheine 4'-phosphate. (R)-4'-Phosphopantothenoyl-L-cysteine <=> Pantetheine 4'-phosphate + CO2 (R03269, EC 4.1.1.36). Catalysed by phosphopantothenoylcysteine decarboxylase / phosphopantothenate---cysteine ligase: SPRI_6091.
(4) Pantetheine 4'-phosphate <=> Dephospho-CoA. ATP + Pantetheine 4'-phosphate <=> Diphosphate + Dephospho-CoA (R03035, EC 2.7.7.3). Catalysed by pantetheine-phosphate adenylyltransferase: SPRI_2287.
(5) Dephospho-CoA <=> CoA. ATP + Dephospho-CoA <=> ADP + CoA (R00130, EC 2.7.1.24). Catalysed by dephospho-CoA kinase: SPRI_5542.

[Biotin biosynthesis, pimeloyl-ACP/CoA => biotin (module M00123, complete in this genome)]
(1) Pimeloyl-[acyl-carrier protein] <=> 8-Amino-7-oxononanoate. Pimeloyl-[acyl-carrier protein] + L-Alanine <=> 8-Amino-7-oxononanoate + Acyl-carrier protein + CO2 (R10124, EC 2.3.1.47). Catalysed by 8-amino-7-oxononanoate synthase: SPRI_0160, SPRI_6292, SPRI_7193.
(2) New starting compound: Pimeloyl-CoA <=> 8-Amino-7-oxononanoate. Pimeloyl-CoA + L-Alanine <=> 8-Amino-7-oxononanoate + CoA + CO2 (R03210, EC 2.3.1.47). Catalysed by 8-amino-7-oxononanoate synthase: SPRI_0160, SPRI_6292, SPRI_7193.
(3) 8-Amino-7-oxononanoate <=> 7,8-Diaminononanoate. S-Adenosyl-L-methionine + 8-Amino-7-oxononanoate <=> S-Adenosyl-4-methylthio-2-oxobutanoate + 7,8-Diaminononanoate (R03231, EC 2.6.1.62). Catalysed by adenosylmethionine---8-amino-7-oxononanoate aminotransferase: SPRI_6290.
(4) 7,8-Diaminononanoate <=> Dethiobiotin. ATP + 7,8-Diaminononanoate + CO2 <=> ADP + Orthophosphate + Dethiobiotin (R03182, EC 6.3.3.3). Catalysed by dethiobiotin synthetase: SPRI_6289.
(5) Dethiobiotin <=> Biotin. Dethiobiotin + Sulfur donor + 2 S-Adenosyl-L-methionine + 2 e- + 2 H+ <=> Biotin + 2 L-Methionine + 2 5'-Deoxyadenosine (R01078, EC 2.8.1.6). Catalysed by biotin synthase: SPRI_6291.

[Deferoxamine biosynthesis, lysine => deferoxamine E/B (module M01053, complete in this genome)]
(1) L-Lysine <=> Cadaverine. L-Lysine <=> Cadaverine + CO2 (R00462, EC 4.1.1.18). Catalysed by lysine decarboxylase: SPRI_4760.
(2) Cadaverine <=> N-Hydroxycadaverine. Cadaverine + FADH2 + Oxygen <=> N-Hydroxycadaverine + FAD + H2O (R13598, EC 1.14.13.-). Catalysed by putrescine/cadaverine/1,3-diaminopropane N-hydroxylase: SPRI_4759, SPRI_5512.
(3) N-Hydroxycadaverine <=> N1-Hydroxy-N1-succinylcadaverine. N-Hydroxycadaverine + Succinyl-CoA <=> N1-Hydroxy-N1-succinylcadaverine + CoA (R13599, EC 2.3.1.-). Catalysed by hydroxycadaverine acyltransferase: SPRI_4758.
(4) N1-Hydroxy-N1-succinylcadaverine <=> Desferrioxamine G1. 3 N1-Hydroxy-N1-succinylcadaverine + ATP <=> Desferrioxamine G1 + Diphosphate + AMP + H2O (R13601, EC 6.3.2.-). Catalysed by desferrioxamine E synthetase: SPRI_4757.
(5) Desferrioxamine G1 <=> Desferrioxamine E. Desferrioxamine G1 + ATP <=> Desferrioxamine E + Diphosphate + AMP (R13602, EC 2.3.1.-). Catalysed by desferrioxamine E synthetase: SPRI_4757.
(6) From the product of step 2: N-Hydroxycadaverine <=> N-Hydroxy-N-acetylcadaverine. N-Hydroxycadaverine + Acetyl-CoA <=> N-Hydroxy-N-acetylcadaverine + CoA (R13600). Catalysed by hydroxycadaverine acyltransferase: SPRI_4758.
(7) N-Hydroxy-N-acetylcadaverine + N1-Hydroxy-N1-succinylcadaverine <=> Deferoxamine. Reaction R13603. No gene is listed for this step.

[GABA (gamma-Aminobutyrate) shunt (module M00027, complete in this genome)]
(1) L-Glutamate <=> 4-Aminobutanoate. L-Glutamate <=> 4-Aminobutanoate + CO2 (R00261, EC 4.1.1.15). Catalysed by glutamate decarboxylase: SPRI_3436.
(2) 4-Aminobutanoate <=> Succinate semialdehyde. 4-Aminobutanoate + 2-Oxoglutarate <=> Succinate semialdehyde + L-Glutamate (R01648, EC 2.6.1.19). Catalysed by 4-aminobutyrate aminotransferase: SPRI_1371; 4-aminobutyrate aminotransferase / (S)-3-amino-2-methylpropionate transaminase / 5-aminovalerate transaminase: SPRI_2209.
(3) Succinate semialdehyde <=> Succinate. Succinate semialdehyde + NAD+ + H2O <=> Succinate + NADH + H+ (R00713, EC 1.2.1.16). Catalysed by succinate-semialdehyde dehydrogenase / glutarate-semialdehyde dehydrogenase: SPRI_3108, SPRI_6706. Alternatively: Succinate semialdehyde + NADP+ + H2O <=> Succinate + NADPH + H+ (R00714, EC 1.2.1.16, 1.2.1.79). Catalysed by succinate-semialdehyde dehydrogenase / glutarate-semialdehyde dehydrogenase: SPRI_3108, SPRI_6706.

[Methionine degradation (module M00035, complete in this genome)]
(1) L-Methionine <=> S-Adenosyl-L-methionine. Orthophosphate + Diphosphate + S-Adenosyl-L-methionine <=> ATP + L-Methionine + H2O (R00177, EC 2.5.1.6). Catalysed by S-adenosylmethionine synthetase: SPRI_0182, SPRI_6092, SPRI_7171.
(2) S-Adenosyl-L-methionine <=> S-Adenosyl-L-homocysteine. S-Adenosyl-L-methionine + DNA cytosine <=> S-Adenosyl-L-homocysteine + 5-Methylcytosine in DNA (R04858, EC 2.1.1.37). Catalysed by DNA (cytosine-5)-methyltransferase 1: SPRI_4676, SPRI_4677.
(3) S-Adenosyl-L-homocysteine <=> L-Homocysteine. S-Adenosyl-L-homocysteine + H2O <=> Adenosine + L-Homocysteine (R00192, EC 3.13.2.1). Catalysed by adenosylhomocysteinase: SPRI_0178, SPRI_4533, SPRI_7175.
(4) L-Serine + L-Homocysteine <=> L-Cystathionine. L-Serine + L-Homocysteine <=> L-Cystathionine + H2O (R01290, EC 4.2.1.22). Catalysed by cystathionine beta-synthase: SPRI_4467.

[Adenine ribonucleotide biosynthesis, IMP => ADP,ATP (module M00049, complete in this genome)]
(1) IMP <=> N6-(1,2-Dicarboxyethyl)-AMP. GTP + IMP + L-Aspartate <=> GDP + Orthophosphate + N6-(1,2-Dicarboxyethyl)-AMP (R01135, EC 6.3.4.4). Catalysed by adenylosuccinate synthase: SPRI_3580.
(2) N6-(1,2-Dicarboxyethyl)-AMP <=> AMP. N6-(1,2-Dicarboxyethyl)-AMP <=> Fumarate + AMP (R01083, EC 4.3.2.2). Catalysed by adenylosuccinate lyase: SPRI_6278.
(3) AMP <=> ADP. ATP + AMP <=> 2 ADP (R00127, EC 2.7.4.3). Catalysed by adenylate kinase: SPRI_3170.
(4) ADP <=> ATP. ATP + NDP <=> ADP + Nucleoside triphosphate (R00331, EC 2.7.4.6). Catalysed by nucleoside-diphosphate kinase: SPRI_4907.

[Assimilatory sulfate reduction, sulfate => H2S (module M00176, complete in this genome)]
(1) Sulfate <=> Adenylyl sulfate. ATP + Sulfate <=> Diphosphate + Adenylyl sulfate (R00529, EC 2.7.7.4). Catalysed by sulfate adenylyltransferase subunit 1: SPRI_1665; sulfate adenylyltransferase subunit 2: SPRI_1664.
(2) Adenylyl sulfate <=> 3'-Phosphoadenylyl sulfate. ATP + Adenylyl sulfate <=> ADP + 3'-Phosphoadenylyl sulfate (R00509, EC 2.7.1.25). Catalysed by adenylylsulfate kinase: SPRI_1663.
(3) 3'-Phosphoadenylyl sulfate <=> Sulfite. Thioredoxin + 3'-Phosphoadenylyl sulfate <=> Thioredoxin disulfide + Sulfite + Adenosine 3',5'-bisphosphate (R02021, EC 1.8.4.8). Catalysed by phosphoadenosine phosphosulfate reductase: SPRI_1662.
(4) Sulfite <=> Hydrogen sulfide. Hydrogen sulfide + 6 Oxidized ferredoxin + 3 H2O <=> Sulfite + 6 Reduced ferredoxin + 6 H+ (R00859, EC 1.8.7.1). Catalysed by sulfite reductase (ferredoxin): SPRI_1660.

[Glycine cleavage system (module M00621, complete in this genome)]
(1) Glycine + Lipoylprotein <=> [Protein]-S8-aminomethyldihydrolipoyllysine + CO2 (R03425, EC 1.4.4.2). Catalysed by glycine cleavage system P protein (glycine dehydrogenase): SPRI_6182.
(2) [Protein]-S8-aminomethyldihydrolipoyllysine + Tetrahydrofolate <=> Dihydrolipoylprotein + 5,10-Methylenetetrahydrofolate + Ammonia (R04125, EC 2.1.2.10). Catalysed by glycine cleavage system T protein (aminomethyltransferase): SPRI_2402.
(3) Dihydrolipoylprotein <=> Lipoylprotein. Dihydrolipoylprotein + NAD+ <=> Lipoylprotein + NADH + H+ (R03815, EC 1.8.1.4). Catalysed by dihydrolipoyl dehydrogenase: SPRI_0819, SPRI_1688, SPRI_5319.
(4) From the substrate of step 2: Glycine + Tetrahydrofolate <=> Ammonia + 5,10-Methylenetetrahydrofolate. Glycine + Tetrahydrofolate + NAD+ <=> 5,10-Methylenetetrahydrofolate + Ammonia + CO2 + NADH + H+ (R01221, EC 1.4.1.27). Catalysed by glycine cleavage system P protein (glycine dehydrogenase): SPRI_6182; dihydrolipoyl dehydrogenase: SPRI_0819, SPRI_1688, SPRI_5319; glycine cleavage system T protein (aminomethyltransferase): SPRI_2402; glycine cleavage system H protein: SPRI_2403.

[Galactose degradation, Leloir pathway, galactose => alpha-D-glucose-1P (module M00632, complete in this genome)]
(1) D-Galactose <=> alpha-D-Galactose (R10619, EC 5.1.3.3). Catalysed by aldose 1-epimerase: SPRI_0366, SPRI_0564, SPRI_3598, SPRI_6582.
(2) alpha-D-Galactose <=> alpha-D-Galactose 1-phosphate. ATP + alpha-D-Galactose <=> ADP + alpha-D-Galactose 1-phosphate (R01092, EC 2.7.1.6). Catalysed by galactokinase: SPRI_4406.
(3) alpha-D-Galactose 1-phosphate + UDP-glucose <=> UDP-alpha-D-galactose + D-Glucose 1-phosphate. UDP-glucose + alpha-D-Galactose 1-phosphate <=> D-Glucose 1-phosphate + UDP-alpha-D-galactose (R00955, EC 2.7.7.12). Catalysed by UDPglucose--hexose-1-phosphate uridylyltransferase: SPRI_4404.
(4) UDP-alpha-D-galactose <=> UDP-glucose. UDP-glucose <=> UDP-alpha-D-galactose (R00291, EC 5.1.3.2). Catalysed by UDP-glucose 4-epimerase: SPRI_0994, SPRI_3362, SPRI_4405.

[Leucine biosynthesis, 2-oxoisovalerate => 2-oxoisocaproate (module M00432, complete in this genome)]
(1) 3-Methyl-2-oxobutanoic acid + Acetyl-CoA <=> alpha-Isopropylmalate. alpha-Isopropylmalate + CoA <=> Acetyl-CoA + 3-Methyl-2-oxobutanoic acid + H2O (R01213, EC 2.3.3.13). Catalysed by 2-isopropylmalate synthase: SPRI_2335, SPRI_4989.
(2) alpha-Isopropylmalate => (2R,3S)-3-Isopropylmalate. alpha-Isopropylmalate <=> 2-Isopropylmaleate + H2O (R03968, EC 4.2.1.33). Catalysed by 3-isopropylmalate/(R)-2-methylmalate dehydratase large subunit: SPRI_2306; 3-isopropylmalate/(R)-2-methylmalate dehydratase small subunit: SPRI_2305. Then: (2R,3S)-3-Isopropylmalate <=> 2-Isopropylmaleate + H2O (R04001, EC 4.2.1.33). Catalysed by 3-isopropylmalate/(R)-2-methylmalate dehydratase large subunit: SPRI_2306; 3-isopropylmalate/(R)-2-methylmalate dehydratase small subunit: SPRI_2305.
(3) (2R,3S)-3-Isopropylmalate <=> 4-Methyl-2-oxopentanoate. (2R,3S)-3-Isopropylmalate + NAD+ <=> (2S)-2-Isopropyl-3-oxosuccinate + NADH + H+ (R04426, EC 1.1.1.85). Catalysed by 3-isopropylmalate dehydrogenase: SPRI_0707, SPRI_2342. Then: 4-Methyl-2-oxopentanoate + CO2 <=> (2S)-2-Isopropyl-3-oxosuccinate (R01652). Non-enzymatic.

[dTDP-L-Rha biosynthesis, Glc-1P => dTDP-L-Rha (module M00793, complete in this genome)]
(1) D-Glucose 1-phosphate <=> dTDP-glucose. dTTP + D-Glucose 1-phosphate <=> Diphosphate + dTDP-glucose (R02328, EC 2.7.7.24). Catalysed by glucose-1-phosphate thymidylyltransferase: SPRI_0258, SPRI_4930, SPRI_7095.
(2) dTDP-glucose <=> dTDP-4-oxo-6-deoxy-D-glucose. dTDP-glucose <=> dTDP-4-oxo-6-deoxy-D-glucose + H2O (R06513, EC 4.2.1.46). Catalysed by dTDP-glucose 4,6-dehydratase: SPRI_0257, SPRI_1891, SPRI_4931, SPRI_7096.
(3) dTDP-4-oxo-6-deoxy-D-glucose <=> dTDP-4-dehydro-beta-L-rhamnose (R06514, EC 5.1.3.13). Catalysed by dTDP-4-dehydrorhamnose 3,5-epimerase: SPRI_2018, SPRI_4934.
(4) dTDP-4-dehydro-beta-L-rhamnose <=> dTDP-L-rhamnose. dTDP-L-rhamnose + NADP+ <=> dTDP-4-dehydro-beta-L-rhamnose + NADPH + H+ (R02777, EC 1.1.1.133). Catalysed by dTDP-4-dehydrorhamnose reductase: SPRI_4932.

[Lipoic acid biosynthesis, plants and bacteria, octanoyl-ACP => dihydrolipoyl-E2/H (module M00881, complete in this genome)]
(1) Octanoyl-[acp] <=> [Lipoyl-carrier protein E2]-N6-octanoyl-L-lysine. Octanoyl-[acp] + Lipoyl-carrier protein E2 <=> [Lipoyl-carrier protein E2]-N6-octanoyl-L-lysine + Acyl-carrier protein (R12427, EC 2.3.1.181). Catalysed by lipoyl(octanoyl) transferase: SPRI_5307.
(2) [Lipoyl-carrier protein E2]-N6-octanoyl-L-lysine <=> Enzyme N6-(dihydrolipoyl)lysine. [Lipoyl-carrier protein E2]-N6-octanoyl-L-lysine + [Fe-S] cluster scaffold protein carrying a [4Fe-4S]2+ cluster + 2 S-Adenosyl-L-methionine + 2 Reduced [2Fe-2S] ferredoxin + 8 H+ <=> Enzyme N6-(dihydrolipoyl)lysine + [Fe-S] cluster scaffold protein + 2 Hydrogen sulfide + 4 Fe2+ + 2 L-Methionine + 2 5'-Deoxyadenosine + 2 Oxidized [2Fe-2S] ferredoxin (R12423, EC 2.8.1.8). Catalysed by lipoyl synthase: SPRI_5306.
(3) From the substrate of step 1: Octanoyl-[acp] <=> [Glycine cleavage system H]-N6-octanoyl-L-lysine. Octanoyl-[acp] + Glycine cleavage system H <=> [Glycine cleavage system H]-N6-octanoyl-L-lysine + Acyl-carrier protein (R12428, EC 2.3.1.181). Catalysed by lipoyl(octanoyl) transferase: SPRI_5307.
(4) [Glycine cleavage system H]-N6-octanoyl-L-lysine <=> Dihydrolipoylprotein. [Glycine cleavage system H]-N6-octanoyl-L-lysine + [Fe-S] cluster scaffold protein carrying a [4Fe-4S]2+ cluster + 2 S-Adenosyl-L-methionine + 2 Reduced [2Fe-2S] ferredoxin + 8 H+ <=> Dihydrolipoylprotein + [Fe-S] cluster scaffold protein + 2 Hydrogen sulfide + 4 Fe2+ + 2 L-Methionine + 2 5'-Deoxyadenosine + 2 Oxidized [2Fe-2S] ferredoxin (R12424, EC 2.8.1.8). Catalysed by lipoyl synthase: SPRI_5306.

[Proline metabolism (module M00972, complete in this genome)]
(1) L-Ornithine <=> L-Glutamate 5-semialdehyde. L-Ornithine + 2-Oxoglutarate <=> L-Glutamate 5-semialdehyde + L-Glutamate (R00667, EC 2.6.1.13). Catalysed by ornithine--oxo-acid transaminase: SPRI_0979, SPRI_1307, SPRI_3050.
(2) L-Glutamate 5-semialdehyde <=> (S)-1-Pyrroline-5-carboxylate. L-Glutamate 5-semialdehyde <=> (S)-1-Pyrroline-5-carboxylate + H2O (R03314). Non-enzymatic.
(3) (S)-1-Pyrroline-5-carboxylate <=> L-Proline. L-Proline + NAD+ <=> (S)-1-Pyrroline-5-carboxylate + NADH + H+ (R01248, EC 1.5.1.2). Catalysed by pyrroline-5-carboxylate reductase: SPRI_3370. Alternatively: L-Proline + NADP+ <=> (S)-1-Pyrroline-5-carboxylate + NADPH + H+ (R01251, EC 1.5.1.2). Catalysed by pyrroline-5-carboxylate reductase: SPRI_3370.
(4) L-Proline <=> (S)-1-Pyrroline-5-carboxylate. L-Proline + Quinone <=> (S)-1-Pyrroline-5-carboxylate + Hydroquinone (R01253, EC 1.5.5.2). Catalysed by proline dehydrogenase: SPRI_2349.

[Guanine ribonucleotide degradation, GMP => Urate (module M00959, complete in this genome)]
(1) GMP <=> Guanosine. GMP + H2O <=> Guanosine + Orthophosphate (R01227, EC 3.1.3.5). Catalysed by 5'-nucleotidase: SPRI_4006; 5'-nucleotidase: SPRI_4694.
(2) Guanosine <=> Guanine. Guanosine + Orthophosphate <=> Guanine + alpha-D-Ribose 1-phosphate (R02147, EC 2.4.2.1). Catalysed by purine-nucleoside phosphorylase: SPRI_2960; purine-nucleoside/S-methyl-5'-thioadenosine phosphorylase / adenosine deaminase: SPRI_5423.
(3) Guanine <=> Xanthine. Guanine + H2O <=> Xanthine + Ammonia (R01676, EC 3.5.4.3). Catalysed by guanine deaminase: SPRI_2026.
(4) Xanthine <=> Urate. Reaction R02103 (SPRI_6660, SPRI_6661, SPRI_2023, SPRI_2024, SPRI_6662), as in step 1 of module M00546.

[Serine biosynthesis, glycerate-3P => serine (module M00020, complete in this genome)]
(1) 3-Phospho-D-glycerate <=> 3-Phosphonooxypyruvate. 3-Phospho-D-glycerate + NAD+ <=> 3-Phosphonooxypyruvate + NADH + H+ (R01513, EC 1.1.1.95). Catalysed by D-3-phosphoglycerate dehydrogenase / 2-oxoglutarate reductase: SPRI_2355.
(2) 3-Phosphonooxypyruvate <=> O-Phospho-L-serine. O-Phospho-L-serine + 2-Oxoglutarate <=> 3-Phosphonooxypyruvate + L-Glutamate (R04173, EC 2.6.1.52). Catalysed by phosphoserine aminotransferase: SPRI_4200.
(3) O-Phospho-L-serine <=> L-Serine. O-Phospho-L-serine + H2O <=> L-Serine + Orthophosphate (R00582, EC 3.1.3.3). Catalysed by phosphoserine phosphatase: SPRI_3829, SPRI_5717.

[C10-C20 isoprenoid biosynthesis, bacteria (module M00364, complete in this genome)]
(1) Dimethylallyl diphosphate + Isopentenyl diphosphate <=> Geranyl diphosphate. Dimethylallyl diphosphate + Isopentenyl diphosphate <=> Diphosphate + Geranyl diphosphate (R01658, EC 2.5.1.1). Catalysed by geranylgeranyl diphosphate synthase, type I: SPRI_0541, SPRI_0983, SPRI_2627.
(2) Geranyl diphosphate + Isopentenyl diphosphate <=> trans,trans-Farnesyl diphosphate. Geranyl diphosphate + Isopentenyl diphosphate <=> Diphosphate + trans,trans-Farnesyl diphosphate (R02003, EC 2.5.1.10). Catalysed by geranylgeranyl diphosphate synthase, type I: SPRI_0541, SPRI_0983, SPRI_2627.
(3) trans,trans-Farnesyl diphosphate + Isopentenyl diphosphate <=> Geranylgeranyl diphosphate. trans,trans-Farnesyl diphosphate + Isopentenyl diphosphate <=> Diphosphate + Geranylgeranyl diphosphate (R02061, EC 2.5.1.29). Catalysed by geranylgeranyl diphosphate synthase, type I: SPRI_0541, SPRI_0983, SPRI_2627.

[Proline biosynthesis, glutamate => proline (module M00015, complete in this genome)]
(1) L-Glutamate <=> L-Glutamyl 5-phosphate. ATP + L-Glutamate <=> ADP + L-Glutamyl 5-phosphate (R00239, EC 2.7.2.11). Catalysed by glutamate 5-kinase: SPRI_4936.
(2) L-Glutamyl 5-phosphate <=> L-Glutamate 5-semialdehyde. L-Glutamate 5-semialdehyde + Orthophosphate + NADP+ <=> L-Glutamyl 5-phosphate + NADPH + H+ (R03313, EC 1.2.1.41). Catalysed by glutamate-5-semialdehyde dehydrogenase: SPRI_4938.
(3) L-Glutamate 5-semialdehyde <=> (S)-1-Pyrroline-5-carboxylate. L-Glutamate 5-semialdehyde <=> (S)-1-Pyrroline-5-carboxylate + H2O (R03314). Non-enzymatic.
(4) (S)-1-Pyrroline-5-carboxylate <=> L-Proline. Reaction R01251 (SPRI_3370), as in step 3 of module M00972.

[Propanoyl-CoA metabolism, propanoyl-CoA => succinyl-CoA (module M00741, complete in this genome)]
(1) Propanoyl-CoA <=> (S)-Methylmalonyl-CoA. ATP + Propanoyl-CoA + HCO3- <=> ADP + Orthophosphate + (S)-Methylmalonyl-CoA (R01859, EC 6.4.1.3). Catalysed by acetyl-CoA/propionyl-CoA/long-chain acyl-CoA carboxylase, biotin carboxylase, biotin carboxyl carrier protein: SPRI_0389, SPRI_2955; propionyl-CoA/long-chain acyl-CoA carboxylase carboxyl transferase subunit: SPRI_0392, SPRI_2948; acyl-CoA carboxylase epsilon subunit: SPRI_2949.
(2) (S)-Methylmalonyl-CoA <=> (R)-Methylmalonyl-CoA. (R)-Methylmalonyl-CoA <=> (S)-Methylmalonyl-CoA (R02765, EC 5.1.99.1). Catalysed by methylmalonyl-CoA/ethylmalonyl-CoA epimerase: SPRI_2496.
(3) (R)-Methylmalonyl-CoA <=> Succinyl-CoA (R00833, EC 5.4.99.2). Catalysed by methylmalonyl-CoA mutase: SPRI_6907, SPRI_6908; methylmalonyl-CoA mutase, N-terminal domain: SPRI_0393, SPRI_2998; methylmalonyl-CoA mutase, C-terminal domain: SPRI_0390.

[Pyruvate oxidation, pyruvate => acetyl-CoA (module M00307, complete in this genome)]
(1) Pyruvate + Thiamin diphosphate => 2-(alpha-Hydroxyethyl)thiamine diphosphate. Pyruvate + Thiamin diphosphate <=> 2-(alpha-Hydroxyethyl)thiamine diphosphate + CO2 (R00014, EC 1.2.4.1, 2.2.1.6). Catalysed by pyruvate dehydrogenase E1 component: SPRI_5102, SPRI_5316; acetolactate synthase I/II/III large subunit: SPRI_2358, SPRI_4779, SPRI_6552; acetolactate synthase I/III small subunit: SPRI_2357.
(2) 2-(alpha-Hydroxyethyl)thiamine diphosphate + Enzyme N6-(lipoyl)lysine <=> [Dihydrolipoyllysine-residue acetyltransferase] S-acetyldihydrolipoyllysine + Thiamin diphosphate (R03270, EC 1.2.4.1). Catalysed by pyruvate dehydrogenase E1 component: SPRI_5102, SPRI_5316.
(3) [Dihydrolipoyllysine-residue acetyltransferase] S-acetyldihydrolipoyllysine => Acetyl-CoA + Enzyme N6-(dihydrolipoyl)lysine. Acetyl-CoA + Enzyme N6-(dihydrolipoyl)lysine <=> CoA + [Dihydrolipoyllysine-residue acetyltransferase] S-acetyldihydrolipoyllysine (R02569, EC 2.3.1.12). Catalysed by pyruvate dehydrogenase E2 component (dihydrolipoyllysine-residue acetyltransferase): SPRI_5318.
- Alternative to steps 1-3: Pyruvate <=> Acetyl-CoA. Pyruvate + CoA + NAD+ <=> Acetyl-CoA + CO2 + NADH + H+ (R00209, EC 1.2.1.104). Catalysed by pyruvate dehydrogenase E1 component: SPRI_5102, SPRI_5316; dihydrolipoyl dehydrogenase: SPRI_0819, SPRI_1688, SPRI_5319; pyruvate dehydrogenase E2 component (dihydrolipoyllysine-residue acetyltransferase): SPRI_5318. Alternatively: 2 Reduced ferredoxin + Acetyl-CoA + CO2 + 2 H+ <=> 2 Oxidized ferredoxin + Pyruvate + CoA (R01196, EC 1.2.7.11). Catalysed by 2-oxoglutarate/2-oxoacid ferredoxin oxidoreductase subunit alpha: SPRI_3244; 2-oxoglutarate/2-oxoacid ferredoxin oxidoreductase subunit beta: SPRI_3245.
(4) Enzyme N6-(dihydrolipoyl)lysine <=> Enzyme N6-(lipoyl)lysine. Reaction R07618 (SPRI_0819, SPRI_1688, SPRI_5319), as in step 6 of module M00009.

[Phosphatidylethanolamine (PE) biosynthesis, PA => PS => PE (module M00093, complete in this genome)]
(1) Phosphatidate <=> CDP-diacylglycerol. CTP + Phosphatidate <=> Diphosphate + CDP-diacylglycerol (R01799, EC 2.7.7.41). Catalysed by phosphatidate cytidylyltransferase: SPRI_2241, SPRI_3621.
(2) CDP-diacylglycerol <=> Phosphatidylserine. CDP-diacylglycerol + L-Serine <=> CMP + Phosphatidylserine (R01800, EC 2.7.8.8). Catalysed by CDP-diacylglycerol---serine O-phosphatidyltransferase: SPRI_1336.
(3) Phosphatidylserine <=> Phosphatidylethanolamine. Phosphatidylserine <=> Phosphatidylethanolamine + CO2 (R02055, EC 4.1.1.65). Catalysed by phosphatidylserine decarboxylase: SPRI_1335.

[GDP-Man biosynthesis, Fru-6P => GDP-Man (module M01000, complete in this genome)]
(1) D-Fructose 6-phosphate <=> D-Mannose 6-phosphate. D-Mannose 6-phosphate <=> D-Fructose 6-phosphate (R00772, EC 5.3.1.8). Catalysed by mannose-6-phosphate isomerase: SPRI_4531.
(2) D-Mannose 6-phosphate <=> D-Mannose 1-phosphate (R01818, EC 5.4.2.8). Catalysed by phosphomannomutase: SPRI_2962, SPRI_4528; mannose-1-phosphate guanylyltransferase / phosphomannomutase: SPRI_6172.
(3) D-Mannose 1-phosphate <=> GDP-mannose. GTP + D-Mannose 1-phosphate <=> Diphosphate + GDP-mannose (R00885, EC 2.7.7.13). Catalysed by mannose-1-phosphate guanylyltransferase: SPRI_4518; mannose-1-phosphate guanylyltransferase / phosphomannomutase: SPRI_6172.

[Phosphate acetyltransferase-acetate kinase pathway, acetyl-CoA => acetate (module M00579, complete in this genome)]
(1) Acetyl-CoA <=> Acetyl phosphate. Acetyl-CoA + Orthophosphate <=> CoA + Acetyl phosphate (R00230, EC 2.3.1.8). Catalysed by phosphate acetyltransferase: SPRI_2466.
(2) Acetyl phosphate <=> Acetate. ATP + Acetate <=> ADP + Acetyl phosphate (R00315, EC 2.7.2.1). Catalysed by acetate kinase: SPRI_2467, SPRI_6628.

[Reductive citrate cycle (Arnon-Buchanan cycle) (module M00173, partly present)]
(1) Acetyl-CoA <=> Pyruvate. Reaction R01196 (SPRI_3244, SPRI_3245), as in the alternative to steps 1-3 of module M00307.
(2) Pyruvate <=> Phosphoenolpyruvate. ATP + Pyruvate + Orthophosphate <=> AMP + Phosphoenolpyruvate + Diphosphate (R00206, EC 2.7.9.1). Catalysed by pyruvate, orthophosphate dikinase: SPRI_5017.
(3) Phosphoenolpyruvate <=> Oxaloacetate. Orthophosphate + Oxaloacetate <=> H2O + Phosphoenolpyruvate + CO2 (R00345, EC 4.1.1.31). Catalysed by phosphoenolpyruvate carboxylase: SPRI_4413.
- Alternative to steps 2-3: Pyruvate <=> Oxaloacetate. ATP + Pyruvate + HCO3- <=> ADP + Orthophosphate + Oxaloacetate (R00344, EC 6.4.1.1). Catalysed by pyruvate carboxylase: SPRI_1970.
(4) Oxaloacetate <=> (S)-Malate. Reaction R00342 (SPRI_3065), as in step 10 of module M00009.
(5) (S)-Malate <=> Fumarate. Reaction R01082 (SPRI_2823, SPRI_2827), as in step 9 of module M00009.
(6) Fumarate <=> Succinate. Reaction R02164 (SPRI_0754, SPRI_2772, SPRI_3030, SPRI_0753, SPRI_2773, SPRI_3031, SPRI_0755, SPRI_3028, SPRI_3029), as in step 8 of module M00009.
(7) Succinate <=> Succinyl-CoA. Reaction R00405 (SPRI_1229, SPRI_3080, SPRI_1230, SPRI_3081), as in step 7 of module M00009.
(8) Succinyl-CoA <=> 2-Oxoglutarate. Reaction R01197 (SPRI_3244, SPRI_3245), as in the alternative to steps 4-5 of module M00009.
(9) 2-Oxoglutarate <=> Isocitrate. Reaction R00267 (SPRI_3067, SPRI_6612), as in step 3 of module M00009.
(10) Isocitrate <=> cis-Aconitate. Reaction R01900 (SPRI_1818), as in step 2 of module M00009.
(11) cis-Aconitate <=> Citrate. Reaction R01325 (SPRI_1818), as in step 2 of module M00009.
(12) Citrate <=> (3S)-Citryl-CoA. Reaction R01322. No gene is listed for this step.
(13) (3S)-Citryl-CoA <=> Oxaloacetate + Acetyl-CoA. Reaction R00354. No gene is listed for this step.

[Cobalamin biosynthesis, anaerobic, uroporphyrinogen III => sirohydrochlorin => cobyrinate a,c-diamide (module M00924, partly present)]
(1) Uroporphyrinogen III <=> Precorrin 2. Reaction R03194 (SPRI_6011, SPRI_3353), as in step 6 of module M00846.
(2) Precorrin 2 <=> Sirohydrochlorin. Reaction R03947 (SPRI_6011), as in step 7 of module M00846.
(3) Sirohydrochlorin <=> Cobalt-sirohydrochlorin. Reaction R05807. No gene is listed for this step.
(4) Cobalt-sirohydrochlorin <=> Cobalt-factor III. Cobalt-sirohydrochlorin + S-Adenosyl-L-methionine <=> Cobalt-factor III + S-Adenosyl-L-homocysteine (R05808, EC 2.1.1.151). Catalysed by precorrin-2 C20-methyltransferase / precorrin-3B C17-methyltransferase: SPRI_5141.
(5) Cobalt-factor III <=> Cobalt-precorrin 4. Reaction R11580. No gene is listed for this step.
(6) Cobalt-precorrin 4 <=> Cobalt-precorrin 5A. Cobalt-precorrin 4 + S-Adenosyl-L-methionine <=> Cobalt-precorrin 5A + S-Adenosyl-L-homocysteine (R05810, EC 2.1.1.271). Catalysed by precorrin-4/cobalt-precorrin-4 C11-methyltransferase: SPRI_5145.
(7) Cobalt-precorrin 5A <=> Cobalt-precorrin 5B. Cobalt-precorrin 5A + H2O <=> Cobalt-precorrin 5B + Acetaldehyde (R07772, EC 3.7.1.12). Catalysed by cobalt-precorrin 5A hydrolase: SPRI_5667.
(8) Cobalt-precorrin 5B <=> Cobalt-precorrin 6. Cobalt-precorrin 5B + S-Adenosyl-L-methionine <=> Cobalt-precorrin 6 + S-Adenosyl-L-homocysteine (R07773, EC 2.1.1.195). Catalysed by cobalt-precorrin-5B (C1)-methyltransferase: SPRI_5143.
(9) Cobalt-precorrin 6 <=> Cobalt-dihydro-precorrin 6. Cobalt-precorrin 6 + NADH + H+ <=> Cobalt-dihydro-precorrin 6 + NAD+ (R05812, EC 1.3.1.106). Catalysed by precorrin-6A/cobalt-precorrin-6A reductase: SPRI_5142.
(10) Cobalt-dihydro-precorrin 6 <=> Cobalt-precorrin 7. Cobalt-dihydro-precorrin 6 + S-Adenosyl-L-methionine <=> Cobalt-precorrin 7 + S-Adenosyl-L-homocysteine + CO2 (R07774, EC 2.1.1.196). Catalysed by precorrin-6B C5,15-methyltransferase / cobalt-precorrin-6B C5,C15-methyltransferase: SPRI_5146, SPRI_6009.
(11) Cobalt-precorrin 7 <=> Cobalt-precorrin 8. Cobalt-precorrin 7 + S-Adenosyl-L-methionine <=> Cobalt-precorrin 8 + S-Adenosyl-L-homocysteine (R07775, EC 2.1.1.289). Catalysed by precorrin-6B C5,15-methyltransferase / cobalt-precorrin-6B C5,C15-methyltransferase: SPRI_5146, SPRI_6009.
(12) Cobalt-precorrin 8 <=> Cobyrinate (R05814, EC 5.4.99.60). Catalysed by precorrin-8X/cobalt-precorrin-8 methylmutase: SPRI_5140.
(13) Cobyrinate <=> Cob(II)yrinate a,c diamide. Cobyrinate + 2 L-Glutamine + 2 ATP + 2 H2O <=> Cob(II)yrinate a,c diamide + 2 L-Glutamate + 2 ADP + 2 Orthophosphate (R05815, EC 6.3.5.11). Catalysed by cobyrinic acid a,c-diamide synthase: SPRI_5669.

[Tetrahydrofolate biosynthesis, GTP => THF (module M00126, partly present)]
(1) GTP <=> Formamidopyrimidine nucleoside triphosphate. GTP + H2O <=> Formamidopyrimidine nucleoside triphosphate (R00428, EC 3.5.4.16). Catalysed by GTP cyclohydrolase IA: SPRI_3425, SPRI_6479.
(2) Formamidopyrimidine nucleoside triphosphate <=> 2,5-Diaminopyrimidine nucleoside triphosphate. Formamidopyrimidine nucleoside triphosphate + H2O <=> 2,5-Diaminopyrimidine nucleoside triphosphate + Formate (R05046, EC 3.5.4.16). Catalysed by GTP cyclohydrolase IA: SPRI_3425, SPRI_6479.
(3) 2,5-Diaminopyrimidine nucleoside triphosphate <=> 2,5-Diamino-6-(5'-triphosphoryl-3',4'-trihydroxy-2'-oxopentyl)-amino-4-oxopyrimidine (R05048, EC 3.5.4.16). Catalysed by GTP cyclohydrolase IA: SPRI_3425, SPRI_6479.
(4) 2,5-Diamino-6-(5'-triphosphoryl-3',4'-trihydroxy-2'-oxopentyl)-amino-4-oxopyrimidine <=> 7,8-Dihydroneopterin 3'-triphosphate. 7,8-Dihydroneopterin 3'-triphosphate + H2O <=> 2,5-Diamino-6-(5'-triphosphoryl-3',4'-trihydroxy-2'-oxopentyl)-amino-4-oxopyrimidine (R04639, EC 3.5.4.16). Catalysed by GTP cyclohydrolase IA: SPRI_3425, SPRI_6479.
(5) 7,8-Dihydroneopterin 3'-triphosphate <=> Dihydroneopterin phosphate. Reaction R04638. No gene is listed for this step.
(6) Dihydroneopterin phosphate <=> 7,8-Dihydroneopterin. Reaction R04621. No gene is listed for this step.
- Alternative to steps 5-6: 7,8-Dihydroneopterin 3'-triphosphate <=> 7,8-Dihydroneopterin. 7,8-Dihydroneopterin 3'-triphosphate + 3 H2O <=> 7,8-Dihydroneopterin + 3 Orthophosphate (R04620, EC 3.1.3.1). Catalysed by alkaline phosphatase D: SPRI_0520, SPRI_2610, SPRI_5234, SPRI_5436, SPRI_6268.
(7) 7,8-Dihydroneopterin <=> 6-(Hydroxymethyl)-7,8-dihydropterin. 7,8-Dihydroneopterin <=> Glycolaldehyde + 6-(Hydroxymethyl)-7,8-dihydropterin (R03504, EC 4.1.2.25). Catalysed by 7,8-dihydroneopterin aldolase/epimerase/oxygenase: SPRI_3421.
